One subsystem of Generic genome-scale metabolic model of Homo sapiens (jyryu3161/troppo), a genome-scale metabolic model of Homo sapiens: 31 reactions and 46 genes.

reaction | equation | compartment | EC | gene rule | PMID
HMR_4239 | 2-oxoadipate + CoA + NAD+ → CO2 + glutaryl-CoA + NADH | mitochondria | 1.2.4.2 | DLD and OGDH and DLST | 10676873
Acyl Coenzyme A Dehydrogenase for Glutaryl Coenzyme A, Forming Trans-Delta-2-Glutaryl Coenzyme A | FAD + glutaryl-CoA → FADH2 + Trans-Delta-2-Glutaryl Coenzyme A | mitochondria | - | - | 16573641, 18348873, 16111821
Acyl Coenzyme A Dehydrogenase for Glutaryl Coenzyme A, Forming 3-Hydroxy-Glutaryl Coenzyme A | H2O + Trans-Delta-2-Glutaryl Coenzyme A → 3-Hydroxy-Glutaryl Coenzyme A | mitochondria | - | - | 16573641, 18348873, 16111821
Formation of 3-Hydroxy-Glutarate | H2O + 3-Hydroxy-Glutaryl Coenzyme A → CoA + H+ + 3-Hydroxy-Glutarate | mitochondria | - | - | 16573641, 18348873, 16111821
Formation of Glutaconyl Coenzyme A | FAD + glutaryl-CoA → FADH2 + Glutaconyl Coenzyme A | mitochondria | - | - | 16573641, 18348873, 16111821, 15922108
Formation of Glutaconic Acid | H2O + Glutaconyl Coenzyme A → CoA + H+ + Glutaconate | mitochondria | - | - | 16573641, 18348873, 16111821, 15922108
HMR_4288 | AKG + H+ + lysine + NADPH → H2O + NADP+ + saccharopine | mitochondria | 1.5.1.8 | AASS | -
HMR_4668 | H2O + NADP+ + saccharopine → 2-aminoadipate 6-semialdehyde + glutamate + H+ + NADPH | mitochondria | 1.5.1.10 | AASS | 2117549
HMR_4596 | 2-oxoadipate + glutamate ⇌ AKG + L-2-aminoadipate | cytosol | 2.6.1.39 | AADAT | 8087205
HMR_6979 | AKG + N6,N6,N6-trimethyl-L-lysine + O2 → 3-hydroxy-N6,N6,N6-trimethyl-L-lysine + CO2 + succinate | cytosol | 1.14.11.8 | TMLHE | -
HMR_6980 | 3-hydroxy-N6,N6,N6-trimethyl-L-lysine + H+ → 4-trimethylammoniobutanal + glycine | cytosol | 2.1.2.1 | SHMT2 | -
HMR_6981 | 4-trimethylammoniobutanal + H2O + NAD+ → gamma-butyrobetaine + 2 H+ + NADH | cytosol | 1.2.1.47 | ALDH9A1 | -
HMR_6982 | AKG + gamma-butyrobetaine + O2 → CO2 + L-carnitine + succinate | cytosol | 1.4.11.1 | BBOX1 | -
HMR_4599 | 2-oxoadipate + H+ + lipoamide → CO2 + S-glutaryldihydrolipoamide | mitochondria | 1.2.4.2 | OGDH or DHTKD1 or OGDHL | 10676873
HMR_6415 | CoA + S-glutaryldihydrolipoamide → dihydrolipoamide + glutaryl-CoA | mitochondria | 2.3.1.61 | DLST | 9620315
HMR_4740 | 1-piperideine-6-carboxylate + H+ + H2O ⇌ 2-aminoadipate 6-semialdehyde | cytosol | 1.14.17.1 | MOXD1 or DBH | 3443096, 3443096, 7759508, 7759508, 9763470, 3443096, 7759508, 3443096, 9763470, 7759508, 3443096, 9763470, 7759508, 9763470, 3443096, 9763470, 7759508, 3443096, 3443096, 9763470, 7759508, 9763470, 7759508, 3443096, 9763470, 7759508, 3443096, 9763470, 7759508, 9763470
HMR_4737 | 2-aminoadipate 6-semialdehyde + H2O + NAD+ → 2 H+ + L-2-aminoadipate + NADH | cytosol | 1.2.1.31 | ALDH7A1 | 2160277
HMR_8017 | H2O + lysine + O2 → 6-amino-2-oxohexanoate + H+ + H2O2 + NH3 | peroxisome | - | - | -
HMR_8018 | 6-amino-2-oxohexanoate → delta1-piperideine-2-carboxylate + H2O | peroxisome | - | - | -
HMR_8019 | delta1-piperideine-2-carboxylate + H+ + NADH → L-pipecolate + NAD+ | peroxisome | - | - | -
HMR_8025 | [protein]-L-lysine + SAM → H+ + histone-N6-methyl-L-lysine + SAH | nucleus | 2.1.1.43 | (KMT2C and KMT2B) or (KMT2C and KMT2D) or KMT2E or SETD1A or SUV39H1 or DOT1L or EZH2 or EZH1 or NSD2 or KMT5B or ASH1L or KMT2A or KMT5C or SETDB2 or SETD1B or SETDB1 or SETD7 or NSD3 or SUV39H2 or NSD1 or SETMAR or EHMT1 or SETD2 or KMT5A or EHMT2 | -
HMR_8026 | histone-N6-methyl-L-lysine + SAM → [protein]-N6,N6-dimethyl-L-lysine + H+ + SAH | nucleus | 2.1.1.43 | (KMT2C and KMT2B) or (KMT2C and KMT2D) or KMT2E or SETD1A or SUV39H1 or DOT1L or EZH2 or EZH1 or NSD2 or KMT5B or ASH1L or KMT2A or KMT5C or SETDB2 or SETD1B or SETDB1 or SETD7 or NSD3 or SUV39H2 or NSD1 or SETMAR or EHMT1 or SETD2 or KMT5A or EHMT2 | -
HMR_8027 | [protein]-N6,N6-dimethyl-L-lysine + SAM → [protein]-N6,N6,N6-trimethyl-L-lysine + H+ + SAH | nucleus | 2.1.1.43 | (KMT2C and KMT2B) or (KMT2C and KMT2D) or KMT2E or SETD1A or SUV39H1 or DOT1L or EZH2 or EZH1 or NSD2 or KMT5B or ASH1L or KMT2A or KMT5C or SETDB2 or SETD1B or SETDB1 or SETD7 or NSD3 or SUV39H2 or NSD1 or SETMAR or EHMT1 or SETD2 or KMT5A or EHMT2 | -
HMR_8029 | [protein]-N6,N6,N6-trimethyl-L-lysine + H2O → H+ + N6,N6,N6-trimethyl-L-lysine + [protein] | endoplasmic reticulum | 3.4.21.89, 3.4.-.- | SPCS1 and SPCS2 and SPCS3 and SEC11A and SEC11C | -
Hydroxylation of 2-Oxoadipate | 2-oxoadipate + H+ + NADH ⇌ NAD+ + 2-Hydroxyadipic Acid | cytosol | 1.1.1.172 | - | 21962087
Hydrolysis of Acetyl-Lysine | H2O + Acetyl-L-Lysine ⇌ acetate + lysine | cytosol | 3.5.1.17 | - | 21962087
HMR_6974 | [protein] + lysine → [protein]-L-lysine + H2O | cytosol | - | - | -
HMR 6975 | [protein]-L-lysine + SAM → [protein]-N6-methyl-L-lysine + H+ + SAH | cytosol | 2.1.1.43 | (KMT2C and KMT2B) or (KMT2C and KMT2D) or KMT2E or SETD1A or SUV39H1 or DOT1L or NSD2 or KMT5B or ASH1L or KMT2A or KMT5C or SETDB2 or SETD1B or SETDB1 or SETD7 or NSD3 or SUV39H2 or NSD1 or SETMAR or EHMT1 or SETD2 or KMT5A or SMYD3 or EHMT2 | -
S-Adenosyl-L-Methionine:Cytochrome-C-L-Lysine N6-Methyltransferase | [protein]-N6-methyl-L-lysine + SAM → [protein]-N6,N6-dimethyl-L-lysine + H+ + SAH | cytosol | 2.1.1.43 | (KMT2C and KMT2B) or (KMT2C and KMT2D) or KMT2E or SETD1A or SUV39H1 or DOT1L or NSD2 or KMT5B or ASH1L or KMT2A or KMT5C or SETDB2 or SETD1B or SETDB1 or SETD7 or NSD3 or SUV39H2 or NSD1 or SETMAR or EHMT1 or SETD2 or KMT5A or SMYD3 or EHMT2 | -
S-Adenosyl-L-Methionine:Cytochrome-C-L-Lysine N6-Methyltransferase | [protein]-N6,N6-dimethyl-L-lysine + SAM → [protein]-N6,N6,N6-trimethyl-L-lysine + H+ + SAH | cytosol | 2.1.1.43 | (KMT2C and KMT2B) or (KMT2C and KMT2D) or KMT2E or SETD1A or SUV39H1 or DOT1L or NSD2 or KMT5B or ASH1L or KMT2A or KMT5C or SETDB2 or SETD1B or SETDB1 or SETD7 or NSD3 or SUV39H2 or NSD1 or SETMAR or EHMT1 or SETD2 or KMT5A or SMYD3 or EHMT2 | -
Formation of Homocitrulline | carbamoyl-phosphate + lysine ⇌ H+ + Pi + Homocitrulline | cytosol | 2.1.3.8 | - | 21962087

Subsystem: Lysine metabolism